One subsystem of AGORA2 Aggregatibacter aphrophilus NJ8700, a genome-scale metabolic model of Aggregatibacter aphrophilus NJ8700, version 2.01: 6 reactions and 7 genes.

1. 3, 4-Dihydroxyphenylethyleneglycol:NAD+ Oxidoreductase, EC 1.1.1.1
   3,4-Dihydroxymandelaldehyde + H+ + NADH <=> 3,4-Dihydroxyphenylethyleneglycol + NAD+  (cytosol)
   Genes: g.2675.peg.51

2. Arogenate dehydrogenase (NAD+), EC 1.3.1.43
   L-Arogenate + NAD+ <=> CO2 + NADH + L-tyrosine  (cytosol)
   Genes: 634176.4.603_10_23.peg

3. L tyrosine phenol lyase deaminating pyruvate forming, EC 4.1.99.19
   H2O + L-tyrosine => Ammonium + Phenol + Pyruvate  (cytosol)
   Genes: g.2675.peg.994

4. Tyrosine Transaminase, EC 2.6.1.1, 2.6.1.5, 2.6.1.57, 2.6.1.9
   2-Oxoglutarate + L-tyrosine <=> 3-(4-hydroxyphenyl)pyruvate + L-glutamate  (cytosol)
   Genes: 634176.4.1177_17.peg or 634176.4.1661_20.peg or 634176.4.734_21.peg

5. prephenate dehydrogenase, EC 1.3.1.12
   NAD+ + Prephenate => 3-(4-hydroxyphenyl)pyruvate + CO2 + NADH  (cytosol)
   Genes: 634176.4.603_10_23.peg

6. PrephenateNADP+ oxidoreductase(decarboxylating), EC 1.3.1.13
   NADP+ + Prephenate => 3-(4-hydroxyphenyl)pyruvate + CO2 + NADPH  (cytosol)
   Genes: g.2675.peg.1242

Subsystem: Tyrosine metabolism